Novobiocin biosynthesis - Polaromonas sp. Pch-P
KEGG pathway poo00401
Organism: Polaromonas sp. Pch-P (Prokaryotes > Bacteria > Betaproteobacteria > Polaromonas)
The steps and any description are KEGG's general ones. This genome's genes are matched to them by orthology.
Class: Metabolism > Biosynthesis of other secondary metabolites

Reactions
- L-Tyrosine <=> 3-(4-Hydroxyphenyl)pyruvate. L-Tyrosine + 2-Oxoglutarate <=> 3-(4-Hydroxyphenyl)pyruvate + L-Glutamate (R00734, EC 2.6.1.57, 2.6.1.9). Catalysed by histidinol-phosphate aminotransferase: F7R28_11695, F7R28_20265; aromatic-amino-acid transaminase: F7R28_11190.
- Prephenate => 3-(4-Hydroxyphenyl)pyruvate. Prephenate + NAD+ <=> 3-(4-Hydroxyphenyl)pyruvate + CO2 + NADH + H+ (R01728, EC 1.3.1.12). Catalysed by prephenate dehydrogenase: F7R28_09265.
